One subsystem of F_prausnitzii_A2165 (cumbof/muODE), a genome-scale metabolic model of an organism or community that the file does not name: 7 reactions and 3 genes.

reaction | equation | compartment | EC | gene rule | PMID
Carbamoyl-phosphate:L-ornithine carbamoyltransferase | Carbamoylphosphate + Ornithine → Phosphate + H+ + Citrulline | cytosol | 2.1.3.3 | CP022479_1_1207 or CP022479_1_1654 | -
trans-4-Hydroxy-L-proline:NAD+ 5-oxidoreductase | NAD + trans-4-Hydroxy-L-proline → 2 H+ + NADH + 3-Hydroxy-L-1-pyrroline-5-carboxylate | cytosol | 1.5.1.2 | CP022479_1_362 | -
trans-4-Hydroxy-L-proline:NADP+ 5-oxidoreductase | NADP + trans-4-Hydroxy-L-proline → 2 H+ + NADPH + 3-Hydroxy-L-1-pyrroline-5-carboxylate | cytosol | 1.5.1.2 | CP022479_1_362 | -
L-glutamate 5-semialdehyde dehydratase (spontaneous) | L-Glutamate5-semialdehyde → H2O + H+ + 1-Pyrroline-5-carboxylate | cytosol | - | - | -
L-Proline:NAD+ 5-oxidoreductase | 2 H+ + NADH + 1-Pyrroline-5-carboxylate → NAD + L-Proline | cytosol | 1.5.1.2 | CP022479_1_362 | -
proline oxidase | L-Proline + Ubiquinone-8 → H+ + 1-Pyrroline-5-carboxylate + Ubiquinol-8 | cytosol | 1.5.1.2 | CP022479_1_362 | -
L-Proline:NADP+ 5-oxidoreductase | 2 H+ + NADPH + 1-Pyrroline-5-carboxylate → NADP + L-Proline | cytosol | 1.5.1.2 | CP022479_1_362 | -

Subsystem: PWY-8187